Beta oxidation of unsaturated fatty acids (n-9) (mitochondrial) in Homo sapiens
Subsystem of Generic genome-scale metabolic model of Homo sapiens (QuantitativeBiology/ai-hackathon-humangem), a genome-scale metabolic model of Homo sapiens. It holds 21 reactions and 12 genes.

- (13Z)-docosenoyl-CoA + FAD => FADH2 + trans,cis-2,13-docosadienoyl-CoA in the mitochondria. medium-chain acyl-CoA dehydrogenase ((13Z)-docosenoyl-CoA) (EC 1.3.8.7, 1.3.8.8, 1.3.8.9, 1.3.99.-), encoded by ACADVL or ACADL or ACADM or ACAD9.
- H2O + trans,cis-2,13-docosadienoyl-CoA => 3(S)-hydroxy-13-cis-docosenoyl-CoA in the mitochondria. hydroxyacyl-CoA dehydrogenase trifunctional multienzyme complex (EC 4.2.1.17), encoded by HADHA.
- 3(S)-hydroxy-13-cis-docosenoyl-CoA + NAD+ => 3-oxo-13cis-docosenoyl-CoA + H+ + NADH in the mitochondria. 3-hydroxyacyl-CoA dehydrogenase (3(S)-hydroxy-13-cis-docosenoyl-CoA) (EC 1.1.1.35, 1.1.1.211), encoded by HSD17B10 and HADHA and HADH.
- 3-oxo-13cis-docosenoyl-CoA + CoA => (11Z)-eicosenoyl-CoA + acetyl-CoA in the mitochondria. acetyl-CoA C-acyltransferase (3-oxo-13cis-docosenoyl-CoA) (EC 2.3.1.16, 1.1.1.211), encoded by HADHA and HADHB and ACAA2.
- (11Z)-eicosenoyl-CoA + FAD => FADH2 + trans,cis-2,11-eicosadienoyl-CoA in the mitochondria. medium-chain acyl-CoA dehydrogenase ((11Z)-eicosenoyl-CoA) (EC 1.3.8.7, 1.3.8.8, 1.3.8.9, 1.3.99.-), encoded by ACADVL or ACADL or ACADM or ACAD9.
- H2O + trans,cis-2,11-eicosadienoyl-CoA => 3(S)-hydroxy-11-cis-eicosenoyl-CoA in the mitochondria. hydroxyacyl-CoA dehydrogenase trifunctional multienzyme complex (EC 4.2.1.17), encoded by HADHA.
- 3(S)-hydroxy-11-cis-eicosenoyl-CoA + NAD+ => 3-oxo-11-cis-eicosenoyl-CoA + H+ + NADH in the mitochondria. 3-hydroxyacyl-CoA dehydrogenase (3(S)-hydroxy-11-cis-eicosenoyl-CoA) (EC 1.1.1.35, 1.1.1.211), encoded by HSD17B10 and HADHA and HADH. MetaNetX MNXR158656.
- 3-oxo-11-cis-eicosenoyl-CoA + CoA => acetyl-CoA + oleoyl-CoA in the mitochondria. acetyl-CoA C-acyltransferase (3-oxo-11-cis-eicosenoyl-CoA) (EC 2.3.1.16, 1.1.1.211), encoded by HADHA and HADHB and ACAA2. MetaNetX MNXR158657.
- FAD + oleoyl-CoA => FADH2 + trans,cis-octadeca-2,9-dienoyl-CoA in the mitochondria. medium-chain acyl-CoA dehydrogenase (oleoyl-CoA) (EC 1.3.8.7, 1.3.8.8, 1.3.8.9, 1.3.99.-), encoded by ACADVL or ACADL or ACADM or ACAD9. Rhea 40871; MetaNetX MNXR130551.
- H2O + trans,cis-octadeca-2,9-dienoyl-CoA => (S)-3-hydroxyoleyleoyl-CoA in the mitochondria. hydroxyacyl-CoA dehydrogenase trifunctional multienzyme complex (EC 4.2.1.17), encoded by HADHA. Rhea 47424; MetaNetX MNXR189548.
- (S)-3-hydroxyoleyleoyl-CoA + NAD+ => 3-oxooleoyl-CoA + H+ + NADH in the mitochondria. 3-hydroxyacyl-CoA dehydrogenase ((S)-3-hydroxyoleyleoyl-CoA) (EC 1.1.1.35, 1.1.1.211), encoded by HSD17B10 and HADHA and HADH. Rhea 47428; MetaNetX MNXR189309.
- 3-oxooleoyl-CoA + CoA => 7-hexadecenoyl-CoA + acetyl-CoA in the mitochondria. acetyl-CoA C-acyltransferase (3-oxooleoyl-CoA) (EC 2.3.1.16, 1.1.1.211), encoded by HADHA and HADHB and ACAA2. Rhea 47400; MetaNetX MNXR189311.
- 7-hexadecenoyl-CoA + FAD => FADH2 + trans,cis-hexadeca-2,7-dienoyl-CoA in the mitochondria. medium-chain acyl-CoA dehydrogenase (7-hexadecenoyl-CoA) (EC 1.3.8.7, 1.3.8.8, 1.3.8.9, 1.3.99.-), encoded by ACADVL or ACADL or ACADM or ACAD9. PMID 1047780, 8973539, 11135616. MetaNetX MNXR158658.
- H2O + trans,cis-hexadeca-2,7-dienoyl-CoA => (S)-3-hydroxy-7-hexadecenoyl-CoA in the mitochondria. hydroxyacyl-CoA dehydrogenase trifunctional multienzyme complex (EC 4.2.1.17), encoded by HADHA. PMID 9920399, 10407780, 9568246, 7923814. MetaNetX MNXR158659.
- (S)-3-hydroxy-7-hexadecenoyl-CoA + NAD+ => 3-oxo-7-hexadecenoyl-CoA + H+ + NADH in the mitochondria. 3-hydroxyacyl-CoA dehydrogenase ((S)-3-hydroxy-7-hexadecenoyl-CoA) (EC 1.1.1.35, 1.1.1.211), encoded by HSD17B10 and HADHA and HADH. PMID 7923814, 8319713, 11427448, 9920399. MetaNetX MNXR158660.
- 3-oxo-7-hexadecenoyl-CoA + CoA => 5-tetradecenoyl-CoA + acetyl-CoA in the mitochondria. acetyl-CoA C-acyltransferase (3-oxo-7-hexadecenoyl-CoA) (EC 2.3.1.16, 1.1.1.211), encoded by HADHA and HADHB and ACAA2. PMID 7923814, 9920399, 9568246. Rhea 47444; MetaNetX MNXR189313.
- 5-tetradecenoyl-CoA + FAD => FADH2 + trans,cis-myristo-2,5-dienoyl-CoA in the mitochondria. medium-chain acyl-CoA dehydrogenase (5-tetradecenoyl-CoA) (EC 1.3.8.7, 1.3.8.8, 1.3.8.9, 1.3.99.-), encoded by ACADVL or ACADL or ACADM or ACAD9. PMID 1047780, 8973539, 11135616. MetaNetX MNXR158661.
- H2O + trans,cis-myristo-2,5-dienoyl-CoA => cis-(3S)-hydroxytetradec-5-enoyl-CoA in the mitochondria. hydroxyacyl-CoA dehydrogenase trifunctional multienzyme complex (EC 4.2.1.17), encoded by HADHA. PMID 9568246, 7923814, 9920399, 10407780. Rhea 47452; MetaNetX MNXR123259.
- cis-(3S)-hydroxytetradec-5-enoyl-CoA + NAD+ => 3-oxomyrist-5-enoyl-CoA + H+ + NADH in the mitochondria. 3-hydroxyacyl-CoA dehydrogenase (cis-(3S)-hydroxytetradec-5-enoyl-CoA) (EC 1.1.1.35, 1.1.1.211), encoded by HSD17B10 and HADHA and HADH. PMID 8319713, 11427448, 9920399, 7923814. MetaNetX MNXR158663.
- 3-oxomyrist-5-enoyl-CoA + CoA => (3Z)-dodecenoyl-CoA + acetyl-CoA in the mitochondria. acetyl-CoA C-acyltransferase (3-oxomyrist-5-enoyl-CoA) (EC 2.3.1.16, 1.1.1.211), encoded by HADHA and HADHB and ACAA2. PMID 9920399, 9568246, 7923814. MetaNetX MNXR158664.
- (2E)-dodecenoyl-CoA <=> (3Z)-dodecenoyl-CoA in the mitochondria. 3-cis-Dodecenoyl-CoA delta3-cis-delta2-trans-isomerase (EC 5.3.3.8, 5.3.3.-), encoded by ECH1 or ECI1 or ECI2. PMID 8486162. Rhea 23719, 23716; KEGG R04100; MetaNetX MNXR190888.